Fructose and mannose metabolism in Enorma massiliensis phI
Subsystem of 1118060.3 (emmamglass/ProbioticsAndWomensHealth), a genome-scale metabolic model of Enorma massiliensis phI. It holds 9 reactions and 34 genes.
The model file names no subsystems; reactions are grouped by the subsystem or pathway that their identifiers have in BiGG, VMH, KEGG or MetaCyc, so a group may be only a fragment of its pathway.
Gene identifiers with a prefix, such as caer:CSV91_06285, appear to be sequence matches in KEGG and can belong to other species.

1. Protein-N(pai)-phosphohistidine:sugar N(pai)-phosphotransferase (rxn15351_c), EC 2.7.1.69
   beta-D-Mannose + Protein N-pros-phosphohistidine <=> D-mannose-6-phosphate + Protein histidine  (cytosol)
   Genes: caer:CSV91_06285 or ciu:G4D55_06545 or srq:SR187_2200 or lbm:DS830_08635 or eft:M395_08275 or pcat:Pcatena_09310 or ciu:G4D55_06530 or caer:CSV91_08800 or bcl:ABC4073 or ciu:G4D55_06540 or pcat:Pcatena_09330 or caer:CSV91_06280 or lca:LSEI_2776 or lalw:BTM29_03550 or pcat:Pcatena_09320 or lzh:D1B17_12095 or bcl:ABC4072

2. D-mannose-6-phosphate aldose-ketose-isomerase (rxn32684_c), EC 5.3.1.8
   D-mannose-6-phosphate <=> 6-O-phosphonato-beta-D-fructofuranose  (cytosol)
   Genes: cgo:Corgl_1460

3. ATP:D-fructose 6-phosphotransferase (rxn32658_c), EC 2.7.1.1, 2.7.1.4
   ATP + D-Fructose <=> ADP + H+ + 6-O-phosphonato-beta-D-fructofuranose  (cytosol)
   Genes: caer:CSV91_03945

4. Diphosphate:Beta-D-Fructose-6-Phosphate 1-Phosphotransferase (rxn15298_c), EC 2.7.1.90
   PPi + 6-O-phosphonato-beta-D-fructofuranose <=> Phosphate + H+ + 1,6-di-O-phosphonato-beta-D-fructofuranose  (cytosol)
   Genes: caer:CSV91_05915 or pcat:Pcatena_02030

5. Protein-N(pai)-phosphohistidine:sugar N(pai)-phosphotransferase (rxn06348_c), EC 2.7.1.69
   D-Fructose + Protein N-pros-phosphohistidine <=> D-fructose-1-phosphate + Protein histidine  (cytosol)
   Genes: caer:CSV91_02560 or cgo:Corgl_1560 or cgo:Corgl_1559 or cgo:Corgl_1558 or mht:D648_17900

6. D-Fructose 1-phosphate D-glyceraldehyde-3-phosphate-lyase (rxn38459_c), EC 4.1.2.13
   D-fructose-1-phosphate <=> D-Glyceraldehyde + Glycerone-phosphate  (cytosol)
   Genes: pcat:Pcatena_02040 or eav:EH197_22630 or ols:Olsu_0672 or cgo:Corgl_1557 or caer:CSV91_00720

7. Protein-N(pai)-phosphohistidine:sugar N(pai)-phosphotransferase (rxn06224_c), EC 2.7.1.69
   D-Mannitol + Protein N-pros-phosphohistidine <=> 1-O-phosphonato-D-mannitol + Protein histidine  (cytosol)
   Genes: dat:HRM2_08670

8. Mannose-1-Phosphate Guanylyltransferase (rxn33633_c), EC 2.7.7.13
   D-Mannose1-phosphate + GTP => GDP-mannose + PPi  (cytosol)
   Genes: ful:C4N20_04100

9. D-Allose-6-Phosphate Aldose-Ketose-Isomerase (rxn08113_c), EC 5.3.1.-
   D-Allose 6-phosphate <=> Allulose 6-phosphate  (cytosol)
   Genes: cgo:Corgl_0181

Genes: caer:CSV91_06285, ciu:G4D55_06545, srq:SR187_2200, lbm:DS830_08635, eft:M395_08275, pcat:Pcatena_09310, ciu:G4D55_06530, caer:CSV91_08800, bcl:ABC4073, ciu:G4D55_06540, pcat:Pcatena_09330, caer:CSV91_06280, lca:LSEI_2776, lalw:BTM29_03550, pcat:Pcatena_09320, lzh:D1B17_12095, bcl:ABC4072, ful:C4N20_04100, caer:CSV91_02560, cgo:Corgl_1560, cgo:Corgl_1559, cgo:Corgl_1558, mht:D648_17900, pcat:Pcatena_02040, eav:EH197_22630, ols:Olsu_0672, cgo:Corgl_1557, caer:CSV91_00720, cgo:Corgl_1460, caer:CSV91_03945, caer:CSV91_05915, pcat:Pcatena_02030, dat:HRM2_08670, cgo:Corgl_0181